SRR9275274.asm1 (Gibbons-Lab/2021_microbiome_course_data): Valine, leucine and isoleucine degradation
Organism: an organism or community that the file does not name
8 reactions and 7 genes.
The model file names no subsystems; reactions are grouped by the subsystem or pathway that their identifiers have in BiGG, VMH, KEGG or MetaCyc, so a group may be only a fragment of its pathway.

1. 2 Methylprop 2 enoyl CoA  2 Methylbut 2 enoyl CoA (ECOAH9ir), EC 4.2.1.17
   Trans-2-Methylbut-2-enoyl-CoA + H2O => (S)-3-Hydroxy-2-methylbutyryl-CoA  (cytosol)
   Rhea 31119, 31120; KEGG R04204; MetaNetX MNXR97894

2. 3 hydroxyacyl CoA dehydrogenase  2 Methylacetoacetyl CoA (HACD9), EC 1.1.1.178, 1.1.1.35
   (S)-3-Hydroxy-2-methylbutyryl-CoA + Nicotinamide adenine dinucleotide <=> 2-Methyl-3-acetoacetyl-CoA + H+ + Nicotinamide adenine dinucleotide - reduced  (cytosol)
   Genes: k141_25_33
   Rhea 13281, 13282; KEGG R04203; MetaNetX MNXR100550

3. 2-Methylacetyl-CoA thiolase (MACCOAT), EC 2.3.1.16, 2.3.1.9
   2-Methyl-3-acetoacetyl-CoA + Coenzyme A => Acetyl-CoA + Propanoyl-CoA  (cytosol)
   Rhea 30719, 30720; KEGG R00927; MetaNetX MNXR95195

4. Methylcrotonoyl-CoA carboxylase (MCCC), EC 6.4.1.4
   3-Methylbut-2-enoyl-CoA + ATP + Bicarbonate => 3-Methylglutaconyl-CoA + ADP + H+ + Phosphate  (cytosol)
   Genes: k141_23_62 or k141_85_35
   KEGG R04138; MetaNetX MNXR101411

5. Methylglutaconyl-CoA hydratase (MGCH), EC 4.2.1.18
   3-Methylglutaconyl-CoA + H2O <=> Hydroxymethylglutaryl CoA  (cytosol)
   MetaNetX MNXR101513

6. 2-oxoisovalerate dehydrogenase (acylating; 4-methyl-2-oxopentaoate) (OIVD1r), EC 1.2.1.25
   4-Methyl-2-oxopentanoate + Coenzyme A + Nicotinamide adenine dinucleotide <=> CO2 + Isovaleryl-CoA + Nicotinamide adenine dinucleotide - reduced  (cytosol)
   Genes: k141_14_28 or k141_15_30 or k141_85_13 or (k141_15_30 and k141_19_63)
   Rhea 25177, 25178; KEGG R01651; MetaNetX MNXR102172

7. 2-oxoisovalerate dehydrogenase (acylating; 3-methyl-2-oxobutanoate) (OIVD2), EC 1.2.1.25
   3-Methyl-2-oxobutanoate + Coenzyme A + Nicotinamide adenine dinucleotide => CO2 + Isobutyryl-CoA + Nicotinamide adenine dinucleotide - reduced  (cytosol)
   Genes: k141_14_28 or k141_15_30 or k141_85_13 or (k141_15_30 and k141_19_63)
   Rhea 13997, 13998; KEGG R01210; MetaNetX MNXR102173

8. 2-oxoisovalerate dehydrogenase (acylating; 3-methyl-2-oxopentanoate) (OIVD3), EC 1.2.1.25
   (S)-3-Methyl-2-oxopentanoate + Coenzyme A + Nicotinamide adenine dinucleotide => 2-Methylbutanoyl-CoA + CO2 + Nicotinamide adenine dinucleotide - reduced  (cytosol)
   Genes: k141_14_28 or k141_15_30 or k141_85_13 or (k141_15_30 and k141_19_63)
   Rhea 30907, 30908; MetaNetX MNXR102174

Genes: k141_25_33, k141_23_62, k141_85_35, k141_14_28, k141_15_30, k141_85_13, k141_19_63